GEM_coregenes_L_reuteri_in_MRS (Wannesvb/2025_GEMS_syncom_vagina): Transport, Outer Membrane
Organism: an organism or community that the file does not name
5 reactions.
The model file names no subsystems; reactions are grouped by the subsystem or pathway that their identifiers have in BiGG, VMH, KEGG or MetaCyc, so a group may be only a fragment of its pathway.

Boundary reactions, extracellular space, both ways: 3-Oxoadipate; Cis 4 Hydroxy D proline; Trans 4 Hydroxy L proline; 5-Methylcytosine.
Boundary reactions, extracellular space, leaves the system: Tetradecanoate (n-C14:0).